One subsystem of Bifidobacterium_longum_NCC2705_SEED_model (dengxiao01/model_contorl), a genome-scale metabolic model of Bifidobacterium longum NCC2705: 6 reactions and 5 genes.
The model file names no subsystems; reactions are grouped by the subsystem or pathway that their identifiers have in BiGG, VMH, KEGG or MetaCyc, so a group may be only a fragment of its pathway.

1. mnxr104714c3, EC 4.3.1.17, 4.3.1.19
   L-threonine -> 2-oxobutanoate + NH4(+)  (cytoplasm)
   Genes: peg.1450

2. mnxr151559c3, EC 2.2.1.6
   2-oxobutanoate + 2-(1-hydroxyethyl)thiamine diphosphate <-> thiamine diphosphate + (S)-2-ethyl-2-hydroxy-3-oxobutanoate  (cytoplasm)
   Genes: peg.269 and peg.270

3. mnxr191966c3, EC 1.1.1.86, 5.4.99.3
   (R)-3-hydroxy-3-methyl-2-oxopentanoate <-> (S)-2-ethyl-2-hydroxy-3-oxobutanoate  (cytoplasm)
   Genes: peg.488 and peg.489

4. mnxr188296c3, EC 1.1.1.86
   (R)-3-hydroxy-3-methyl-2-oxopentanoate + H(+) + NADPH <-> (2R,3R)-2,3-dihydroxy-3-methylpentanoate + NADP(+)  (cytoplasm)
   Genes: peg.488 and peg.489

5. mnxr100904c3, EC 1.1.1.86
   3-hydroxy-3-methyl-2-oxobutanoate + H(+) + NADPH <-> NADP(+) + (2R)-2,3-dihydroxy-3-methylbutanoate  (cytoplasm)
   Genes: peg.488 and peg.489

6. mnxr188297c3, EC 1.1.1.86, 5.4.99.3
   (2S)-2-acetolactate <-> 3-hydroxy-3-methyl-2-oxobutanoate  (cytoplasm)
   Genes: peg.488 and peg.489

Genes: peg.488, peg.489, peg.1450, peg.269, peg.270

Subsystem: Valine, leucine and isoleucine biosynthesis